One subsystem of Model Exported from COBRA Toolbox (emilpaulitz/PCM), a genome-scale metabolic model of an organism or community that the file does not name: 27 reactions and 11 genes.

1. phytyl-diphosphate:homogentisate phytyltransferase (decarboxylating), EC 2.5.1.115
   Homogentisate + [PR010401] Phytyl_diphosphate + 5.83112 prot_Q8VWJ1 => Diphosphate, Pyrophosphate + 2-Methyl-6-phytylquinol + CO2, carbon dioxide  (chloroplast)
   Genes: At2g18950
   Note: Imported from aragem model, gpr from Uniprot

2. S-adenosyl-L-methionine:2-methyl-6-phytyl-1,4-benzoquinol C3-methyltransferase, EC 2.1.1.295
   2-Methyl-6-phytylquinol + S-Adenosylmethionine + 0.150496 prot_Q9LY74 => H+, proton + 2,3-Dimethyl-5-phytylquinol + Adenosylhomocysteine  (chloroplast)
   Genes: At3g63410

3. chorismate hydroxymutase, EC 5.4.4.2
   2 H+, proton + Chorismate + 2.85024 prot_Q9M9V6 => Isochorismate  (chloroplast)
   Genes: At1g18870

4. chorismate hydroxymutase (reversible), EC 5.4.4.2
   Isochorismate + 9.62747 prot_Q9M9V6 => 2 H+, proton + Chorismate  (chloroplast)
   Genes: At1g18870

5. chorismate hydroxymutase, EC 5.4.4.2
   2 H+, proton + Chorismate + 2.85887 prot_Q9S7H8 => Isochorismate  (chloroplast)
   Genes: At1g74710

6. chorismate hydroxymutase (reversible), EC 5.4.4.2
   Isochorismate + 9.65664 prot_Q9S7H8 => 2 H+, proton + Chorismate  (chloroplast)
   Genes: At1g74710

7. NADH:phylloquinone oxidoreductase, EC 1.6.5.2
   Nicotinamide adenine dinucleotide - reduced + H+, proton + Phylloquinone + 0.447296 prot_standard => Phylloquinol + Nicotinamide adenine dinucleotide  (chloroplast)
   Note: Evidence and GPR from Uniprot or BRENDA

8. S-adenosyl-L-methionine:2-phytyl-1,4-naphthoquinol C-methyltransferase (reversible), EC 2.1.1.329
   H+, proton + Phylloquinol + Adenosylhomocysteine + 18.3403 prot_Q3ED65 => Demethylphylloquinol + S-Adenosylmethionine  (chloroplast)
   Genes: At1g23360

9. S-adenosyl-L-methionine:2-phytyl-1,4-naphthoquinol C-methyltransferase, EC 2.1.1.329
   Demethylphylloquinol + S-Adenosylmethionine + 18.3403 prot_Q3ED65 => H+, proton + Phylloquinol + Adenosylhomocysteine  (chloroplast)
   Genes: At1g23360

10. O-succinylbenzoate:CoA ligase (AMP-forming), EC 6.2.1.26
   Adenosine 5-triphosphate + 3 H+, proton + 2-Succinylbenzoate + Coenzyme A + 6.56457 prot_Q8VYJ1 => Adenosine 5-monophosphate + Diphosphate, Pyrophosphate + 2-Succinylbenzoyl-CoA  (chloroplast)
   Genes: At1g30520
   Note: Imported from aragem model, gpr from Uniprot

11. 4-(2-carboxyphenyl)-4-oxobutanoyl-CoA dehydratase (cyclizing), EC 4.1.3.36
   2-Succinylbenzoyl-CoA + 0.447296 prot_standard => H2O, water + 1,4-Dihydroxy-2-naphthoyl-CoA  (chloroplast)
   Note: Evidence and GPR from Uniprot or BRENDA

12. S-adenosyl-L-methionine:2-methyl-6-phytyl-1,4-benzoquinol C3-methyltransferase (reversible), EC 2.1.1.295
   H+, proton + 2,3-Dimethyl-5-phytylquinol + Adenosylhomocysteine + 0.194986 prot_Q9LY74 => 2-Methyl-6-phytylquinol + S-Adenosylmethionine  (chloroplast)
   Genes: At3g63410

13. delta-tocopherol lyase (decyclizing), EC 5.5.1.24
   2-Methyl-6-phytylquinol + 0.625611 prot_Q94FY7 => delta-Tocopherol  (chloroplast)
   Genes: At4g32770

14. delta-tocopherol lyase (decyclizing) (reversible), EC 5.5.1.24
   delta-Tocopherol + 0.754851 prot_Q94FY7 => 2-Methyl-6-phytylquinol  (chloroplast)
   Genes: At4g32770

15. S-adenosyl-L-methionine:delta-tocopherol 5-O-methyltransferase, EC 2.1.1.95
   delta-Tocopherol + S-Adenosylmethionine + 352546 prot_Q9ZSK1 => H+, proton + beta-Tocopherol + Adenosylhomocysteine  (chloroplast)
   Genes: At1g64970
   Note: Imported from aragem model, gpr from Uniprot

16. 2-succinyl-5-enolpyruvyl-6-hydroxy-3-cyclohexene-1-carboxylate synthase, EC 2.2.1.9
   alpha-Ketoglutarate, 2-Oxoglutarate + 2 H+, proton + Isochorismate + 1056.57 prot_Q15KI9 => 2-Succinyl-5-enolpyruvyl-6-hydroxy-3-cyclohexene-1-carboxylate + CO2, carbon dioxide  (chloroplast)
   Genes: At1g68890/At1g68900
   Note: Imported from aragem model, gpr from Uniprot

17. 2-succinyl-6-hydroxy-2,4-cyclohexadiene-1-carboxylate synthase, EC 4.2.99.20
   2-Succinyl-5-enolpyruvyl-6-hydroxy-3-cyclohexene-1-carboxylate + 0.316337 prot_Q15KI9 => Pyruvate + H+, proton + (1R,6R)-6-Hydroxy-2-succinylcyclohexa-2,4-diene-1-carboxylate  (chloroplast)
   Genes: At1g68890/At1g68900
   Note: Imported from aragem model, gpr from Uniprot

18. S-adenosyl-L-methionine:6-geranylgeranyl-2-methylbenzene-1,4-diol C3-methyltransferase (reversible), EC 2.1.1.295
   H+, proton + 6-Geranylgeranyl-2,3-dimethylbenzene-1,4-diol + Adenosylhomocysteine + 0.136487 prot_Q9LY74 => 6-Geranylgeranyl-2-methylbenzene-1,4-diol + S-Adenosylmethionine  (chloroplast)
   Genes: At3g63410

19. S-adenosyl-L-methionine:6-geranylgeranyl-2-methylbenzene-1,4-diol C3-methyltransferase, EC 2.1.1.295
   6-Geranylgeranyl-2-methylbenzene-1,4-diol + S-Adenosylmethionine + 0.150496 prot_Q9LY74 => H+, proton + 6-Geranylgeranyl-2,3-dimethylbenzene-1,4-diol + Adenosylhomocysteine  (chloroplast)
   Genes: At3g63410

20. NADPH:demethylphylloquinone oxidoreductase, EC 1.6.5.12
   Nicotinamide adenine dinucleotide phosphate - reduced + H+, proton + 2-Phytyl-1,4-naphthoquinone + 1.78686 prot_Q8GXR9 => Nicotinamide adenine dinucleotide phosphate + Demethylphylloquinol  (chloroplast)
   Genes: At5g08740

21. NADPH:demethylphylloquinone oxidoreductase (reversible), EC 1.6.5.12
   Nicotinamide adenine dinucleotide phosphate + Demethylphylloquinol + 3.08091 prot_Q8GXR9 => Nicotinamide adenine dinucleotide phosphate - reduced + H+, proton + 2-Phytyl-1,4-naphthoquinone  (chloroplast)
   Genes: At5g08740

22. S-adenosyl-L-methionine:gamma-tocopherol 5-O-methyltransferase, EC 2.1.1.95
   gamma-Tocopherol + S-Adenosylmethionine + 3525.46 prot_Q9ZSK1 => H+, proton + alpha-Tocopherol + Adenosylhomocysteine  (chloroplast)
   Genes: At1g64970
   Note: Imported from aragem model, gpr from Uniprot

23. (1R,6R)-6-hydroxy-2-succinylcyclohexa-2,4-diene-1-carboxylate hydrolyase (2-succinylbenzoate-forming), EC 4.2.1.113
   (1R,6R)-6-Hydroxy-2-succinylcyclohexa-2,4-diene-1-carboxylate + 0.433019 prot_Q15KI9 => H2O, water + 2-Succinylbenzoate  (chloroplast)
   Genes: At1g68890/At1g68900
   Note: Imported from aragem model, gpr from Uniprot

24. gamma-tocopherol lyase (decyclizing), EC 5.5.1.24
   2,3-Dimethyl-5-phytylquinol + 0.506237 prot_Q94FY7 => gamma-Tocopherol  (chloroplast)
   Genes: At4g32770

25. gamma-tocopherol lyase (decyclizing) (reversible), EC 5.5.1.24
   gamma-Tocopherol + 0.677927 prot_Q94FY7 => 2,3-Dimethyl-5-phytylquinol  (chloroplast)
   Genes: At4g32770

26. geranylgeranyl-diphosphate:homogentisate geranylgeranyltransferase, EC 2.5.1.116
   Geranylgeranyl_diphosphate + Homogentisate + 0.447296 prot_standard => Diphosphate, Pyrophosphate + 6-Geranylgeranyl-2-methylbenzene-1,4-diol + CO2, carbon dioxide  (chloroplast)
   Note: Imported from aragem model, gpr from Uniprot

27. phytyl-diphosphate:2-carboxy-1,4-naphthoquinone phytyltransferase, EC 2.5.1.130
   [PR010401] Phytyl_diphosphate + 2-Carboxy-1,4-naphthoquinone + 0.865382 prot_Q0WUA3 => Diphosphate, Pyrophosphate + 2-Phytyl-1,4-naphthoquinone + CO2, carbon dioxide  (chloroplast)
   Genes: At1g60600
   Note: Evidence and GPR from Uniprot or BRENDA

Subsystem: Ubiquinone and other terpenoid-quinone biosynthesis